Glycolysis / Gluconeogenesis in Neisseria meningitidis LNP21362
Subsystem of 1386087.3 (emmamglass/Bacterial_Pathogens_GENRE_Database), a genome-scale metabolic model of Neisseria meningitidis LNP21362. It holds 23 reactions and 31 genes.
The model file names no subsystems; reactions are grouped by the subsystem or pathway that their identifiers have in BiGG, VMH, KEGG or MetaCyc, so a group may be only a fragment of its pathway.
Gene identifiers with a prefix, such as tbz:BK011_03200, appear to be sequence matches in KEGG and can belong to other species.

1. Itp:Oxaloacetate Carboxy-Lyase (Adding Itp; Phosphoenolpyruvate-Forming) (rxn00519_c), EC 4.1.1.32
   Oxaloacetate + ITP => CO2 + Phosphoenolpyruvate + IDP  (cytosol)
   Genes: tbz:BK011_03200

2. Gtp:Oxaloacetate Carboxy-Lyase (Adding Gtp;Phosphoenolpyruvate-Forming) (rxn00305_c), EC 4.1.1.32
   Oxaloacetate + GTP <=> GDP + CO2 + Phosphoenolpyruvate  (cytosol)
   Genes: tbz:BK011_03200

3. ATP:pyruvate 2-O-phosphotransferase (rxn35242_c), EC 2.7.1.40
   ADP + Phosphoenolpyruvate + H+ <=> ATP + Pyruvate  (cytosol)
   Genes: nme:NMB0089

4. pyruvate dehydrogenase E1 component alpha subunit (rxn31361_c), EC 1.2.4.1, 2.2.1.6, 4.1.1.1
   Pyruvate + TPP + H+ => CO2 + 2-Hydroxyethyl-ThPP  (cytosol)
   Genes: rub:GBA63_11955 or nme:NMB1576 or nms:NMBM01240355_1489 or nme:NMB1341

5. 2-(alpha-Hydroxyethyl)thiamine diphosphate:lipoamide (rxn34254_c), EC 1.2.4.1
   Lipoamide + 2-Hydroxyethyl-ThPP <=> TPP + S-Acetyldihydrolipoamide  (cytosol)
   Genes: nme:NMB1341

6. DIHYDLIPACETRANS-RXN (rxn38077_c), EC 2.3.1.12
   Acetyl-CoA + Dihydrolipoamide <=> S-Acetyldihydrolipoamide + CoA  (cytosol)
   Genes: nmx:NMA510612_1722

7. 14-3-2-protein (rxn37953_c), EC 4.2.1.11
   2-Phospho-D-glycerate <=> H2O + Phosphoenolpyruvate  (cytosol)
   Genes: nme:NMB1285

8. ATP:alpha-D-glucose 6-phosphotransferase (rxn38359_c), EC 2.7.1.1, 2.7.1.2
   ALPHA-D-GLUCOSE + ATP <=> 6-O-phosphonato-alpha-D-glucopyranose + ADP + H+  (cytosol)
   Genes: pkt:AT984_10380 or nmh:NMBH4476_0828

9. RXN-6182 (rxn38399_c), EC 5.3.1.9
   6-O-phosphonato-alpha-D-glucopyranose <=> 6-O-phosphonato-beta-D-fructofuranose  (cytosol)
   Genes: nme:NMB1388 or nmc:NMC1837

10. D-fructose 1,6-diphosphatase (rxn30665_c), EC 3.1.3.11
   1,6-di-O-phosphonato-beta-D-fructofuranose + H2O <=> Phosphate + 6-O-phosphonato-beta-D-fructofuranose  (cytosol)
   Genes: nmx:NMA510612_1398

11. Enzyme N6-(Dihydrolipoyl)Lysine:Nad+ Oxidoreductase; Dihydrolipoyl Dehydrogenase (rxn31329_c), EC 1.8.1.4
   Dihydrolipoamide-E + NAD <=> Enzyme N6-(lipoyl)lysine + NADH + H+  (cytosol)
   Genes: nmq:NMBM04240196_1214 or nme:NMB1344 or nme:NMB0957

12. ALCOHOL-DEHYDROG-RXN (rxn38034_c), EC 1.1.1.1, 1.1.1.71
   Ethanol + NAD <=> NADH + H+ + Acetaldehyde  (cytosol)
   Genes: nmn:NMCC_0488 or nme:NMB1304

13. Phosphoglucomutase (rxn33867_c), EC 5.4.2.2, 5.4.2.5
   Glucose-1-phosphate <=> D-glucose-6-phosphate  (cytosol)
   Genes: nmh:NMBH4476_1394 or salx:SALLE_v1c03860

14. Glucose-6-Phosphate Isomerase (rxn34220_c), EC 5.1.3.15, 5.3.1.9
   D-glucose-6-phosphate <=> beta-D-Glucose 6-phosphate  (cytosol)
   Genes: nme:NMB1388 or nmc:NMC1837 or sacz:AOT14_00440

15. Glucokinase (rxn33404_c), EC 2.7.1.1, 2.7.1.2
   beta-D-Glucose + ATP <=> beta-D-Glucose 6-phosphate + ADP + H+  (cytosol)
   Genes: pkt:AT984_10380 or nmh:NMBH4476_0828

16. Glucose-6-Phosphate Isomerase (rxn33486_c), EC 5.3.1.9
   beta-D-Glucose 6-phosphate <=> D-fructose-6-phosphate  (cytosol)
   Genes: nme:NMB1388 or nmc:NMC1837

17. 3-PGK (rxn38257_c), EC 2.7.2.3
   3-Phosphoglycerate + ATP <=> ADP + 1,3-Bisphospho-D-glycerate  (cytosol)
   Genes: dsd:GD606_04755 or nme:NMB0010

18. 3-phosphoglyceraldehyde dehydrogenase (rxn38113_c), EC 1.2.1.12, 1.2.1.59
   NAD + Glyceraldehyde3-phosphate + Phosphate <=> NADH + 1,3-Bisphospho-D-glycerate + H+  (cytosol)
   Genes: nmh:NMBH4476_2097 or nmh:NMBH4476_0202

19. 1,6-Diphosphofructose aldolase (rxn38097_c), EC 4.1.2.13
   1,6-di-O-phosphonato-beta-D-fructofuranose <=> Glycerone-phosphate + Glyceraldehyde3-phosphate  (cytosol)
   Genes: nme:NMB1869

20. Triosephosphate Isomerase (rxn33035_c), EC 5.3.1.1
   Glyceraldehyde3-phosphate <=> Glycerone-phosphate  (cytosol)
   Genes: nme:NMB1887

21. 2-Phospho-D-glycerate 2,3-phosphomutase (rxn35234_c), EC 5.4.2.1, 5.4.2.11, 5.4.2.12
   3-Phosphoglycerate <=> 2-Phospho-D-glycerate  (cytosol)
   Genes: nme:NMB1604 or deu:DBW_1698

22. Acetate--Coa Ligase (Adp-Forming) (rxn31758_c), EC 6.2.1.13
   ATP + CoA + Acetate <=> ADP + Phosphate + Acetyl-CoA  (cytosol)
   Genes: pfu:PF0532

23. Aldose 1-epimerase (rxn34185_c), EC 5.1.3.3
   D-Glucose <=> beta-D-Glucose  (cytosol)
   Genes: nme:NMB0389

Genes: nmh:NMBH4476_2097, nmh:NMBH4476_0202, tbz:BK011_03200, pkt:AT984_10380, nmh:NMBH4476_0828, nmq:NMBM04240196_1214, nme:NMB1344, nme:NMB0957, nme:NMB0089, nme:NMB1388, nmc:NMC1837, sacz:AOT14_00440, nmn:NMCC_0488, nme:NMB1304, nme:NMB1285, nmh:NMBH4476_1394, salx:SALLE_v1c03860, dsd:GD606_04755, nme:NMB0010, rub:GBA63_11955, nme:NMB1576, nms:NMBM01240355_1489, nme:NMB1341, nmx:NMA510612_1722, nme:NMB1887, nmx:NMA510612_1398, nme:NMB1869, nme:NMB1604, deu:DBW_1698, pfu:PF0532, nme:NMB0389